Generic genome-scale metabolic model of Homo sapiens (lalith747/se23ucab012-imat-metabolic-pipeline): Starch and sucrose metabolism
Organism: Homo sapiens
38 reactions and 28 genes.

1. Alpha-Amylase, Extracellular (Glygn2 -> Glygn4), EC 3.2.1.1
   glycogenin G4G7 + 8 H2O => 8 glucose + Glycogen, Structure 4 (Glycogenin-1,6-{2[1,4-Glc], [1,4-Glc]})  (extracellular)
   Genes: SLC3A2 or AMY1B or AMY1C or AMY1A or AMY2B or AMY2A

2. Oligo-1, 6-Glucosidase (Glygn4 -> Glygn5), Extracellular, EC 3.2.1.10
   H2O + Glycogen, Structure 4 (Glycogenin-1,6-{2[1,4-Glc], [1,4-Glc]}) => glucose + Glycogen, Structure 5 (Glycogenin-2[1,4-Glc])  (extracellular)
   Genes: SI

3. Alpha, Alpha-Trehalase, EC 3.2.1.28
   H2O + trehalose => 2 glucose  (cytosol)
   Genes: TREH or PGGHG

4. UDPglucose Pyrophosphohydrolase, EC 3.6.1.45
   H2O + UDP-glucose => glucose-1-phosphate + 2 H+ + UMP  (extracellular)
   Genes: ENPP3 or ENPP1
   Evidence: PMID 11579996, 11946484, 12429023, 12846830, 1315502, 2822037, 2848456, 3001038, 4403504, 7532398, 7860751, 8001561

5. UDP-glucose:NAD+ 6-oxidoreductase, EC 1.1.1.22
   H2O + 2 NAD+ + UDP-glucose => 3 H+ + 2 NADH + UDP-glucuronate  (cytosol)
   Genes: UGDH
   Evidence: PMID 9737970, 9850599

6. alpha,alpha-trehalose glucohydrolase, EC 3.2.1.28
   H2O + trehalose => 2 glucose  (extracellular)
   Genes: TREH
   Evidence: PMID 5125320, 8222277, 8773341, 9427547

7. alpha-amylase (maltodecaose), EC 3.2.1.1
   H2O + maltodecaose => fructose + maltononaose  (cytosol)
   Genes: LYZL1 or AMY2B or AMY2A

8. alpha-amylase (maltononaose), EC 3.2.1.1
   2 H2O + maltononaose => 2 fructose + maltoheptaose  (cytosol)
   Genes: LYZL1 or AMY1B or AMY1C or AMY1A or AMY2B or AMY2A

9. alpha-amylase (maltoheptaose), EC 3.2.1.1
   H2O + maltoheptaose => fructose + maltohexaose  (cytosol)
   Genes: LYZL1 or AMY2B or AMY2A

10. alpha-amylase (maltohexaose), EC 3.2.1.1
   H2O + maltohexaose => fructose + maltopentaose  (cytosol)
   Genes: LYZL1 or AMY2B or AMY2A

11. alpha-amylase (maltopentaose), EC 3.2.1.1
   H2O + maltopentaose => fructose + maltotetraose  (cytosol)
   Genes: LYZL1 or AMY2B or AMY2A

12. alpha-amylase (maltotetraose), EC 3.2.1.1
   H2O + maltotetraose => fructose + maltotriose  (cytosol)
   Genes: LYZL1 or AMY2B or AMY2A

13. alpha-amylase (maltotriose), EC 3.2.1.1
   H2O + maltotriose => fructose + maltose  (cytosol)
   Genes: LYZL1 or AMY2B or AMY2A

14. alpha-amylase (maltose), EC 3.2.1.1
   H2O + maltose => 2 fructose  (cytosol)
   Genes: LYZL1 or AMY2B or AMY2A

15. maltose glucohydrolase, EC 3.2.1.20
   H2O + maltose => 2 glucose  (cytosol)
   Genes: GANC or MGAM

16. alpha-glucosidase (maltotriose), EC 3.2.1.20
   H2O + maltotriose => glucose + maltose  (cytosol)
   Genes: GANC or MGAM

17. alpha-amylase (maltodecaose), EC 3.2.1.1
   H2O + maltodecaose => glucose + maltononaose  (extracellular)
   Genes: LYZL1 or AMY1B or AMY1C or AMY1A or AMY2B or AMY2A

18. alpha-amylase (maltononaose), EC 3.2.1.1
   2 H2O + maltononaose => 2 glucose + maltoheptaose  (extracellular)
   Genes: LYZL1 or AMY1B or AMY1C or AMY1A or AMY2B or AMY2A

19. alpha-amylase (maltoheptaose), EC 3.2.1.1
   H2O + maltoheptaose => glucose + maltohexaose  (extracellular)
   Genes: LYZL1 or AMY1B or AMY1C or AMY1A or AMY2B or AMY2A

20. alpha-amylase (maltohexaose), EC 3.2.1.1
   H2O + maltohexaose => glucose + maltopentaose  (extracellular)
   Genes: LYZL1 or AMY1B or AMY1C or AMY1A or AMY2B or AMY2A

21. alpha-amylase (maltopentaose), EC 3.2.1.1
   H2O + maltopentaose => glucose + maltotetraose  (extracellular)
   Genes: LYZL1 or AMY1B or AMY1C or AMY1A or AMY2B or AMY2A

22. alpha-amylase (maltotetraose), EC 3.2.1.1
   H2O + maltotetraose => glucose + maltotriose  (extracellular)
   Genes: LYZL1 or AMY1B or AMY1C or AMY1A or AMY2B or AMY2A

23. alpha-amylase (maltotriose), EC 3.2.1.1
   H2O + maltotriose => glucose + maltose  (extracellular)
   Genes: LYZL1 or AMY1B or AMY1C or AMY1A or AMY2B or AMY2A

24. maltose glucohydrolase, EC 3.2.1.20
   H2O + maltose => 2 glucose  (extracellular)
   Genes: GAA or GANC or MGAM
   Evidence: PMID 1885588, 2141837, 3128290, 6362728, 7358666

25. 1,4-alpha-D-Glucan glucohydrolase, EC 3.2.1.3
   8 H2O + starch structure 1 => 8 glucose + starch structure 2  (extracellular)
   Genes: MGAM

26. sucrase-isomaltase (starch structure 2), EC 3.2.1.10
   H2O + starch structure 2 => glucose + maltose  (extracellular)
   Genes: SI

27. alpha glucosidase (maltotriose), EC 3.2.1.20
   H2O + maltotriose => glucose + maltose  (lysosome)
   Genes: GAA

28. maltose glucohydrolase, EC 3.2.1.20
   H2O + maltose => 2 glucose  (lysosome)
   Genes: GAA

29. glycogen(starch) synthase (UDP-glucose), EC 2.4.1.11
   UDP-glucose => H+ + UDP + glycogen  (cytosol)
   Genes: GYS1 or GYS2 or PPP1R3C or PPP1R3B

30. Glycogen Debranching Enzyme, EC 3.2.1.33
   glycogenin G4G4 + H2O => glucose + glycogenin G7  (cytosol)
   Genes: AGL
   Evidence: PMID 1374391

31. glycogen phosphorylase (glycogenin G7), EC 2.4.1.1
   glycogenin G7 + 7 Pi => 7 glucose-1-phosphate + glycogenin  (cytosol)
   Genes: PYGM or PYGL or PYGB
   Evidence: PMID 12133002, 4475632, 5810070

32. 3-phospho-D-glyceroyl-phosphate:alpha-D-glucose-1-phosphate 6-phosphotransferase, EC 2.7.1.106
   1,3-bisphospho-D-glycerate + glucose-1-phosphate => 3-phospho-D-glycerate + glucose-1,6-bisphosphate  (cytosol)
   Genes: PGM2L1

33. UDP-alpha-D-glucose:glycogenin alpha-D-glucosyltransferase, EC 2.4.1.186
   glycogenin + 8 UDP-glucose => glycogenin G8 + 8 H+ + 8 UDP  (cytosol)
   Genes: GYG2 or GYG1
   Evidence: PMID 12133002, 4475632, 5810070

34. glycogen(starch) synthase (glycogenin G8), EC 2.4.1.11
   glycogenin G8 + 3 UDP-glucose => glycogenin G11 + 3 H+ + 3 UDP  (cytosol)
   Genes: GYG2 or GYS1 or GYS2 or GYG1
   Evidence: PMID 12133002, 4475632, 5810070

35. 1,4-alpha-glucan branching enzyme (glycogenin G11), EC 2.4.1.18
   glycogenin G11 => glycogenin G4G7  (cytosol)
   Genes: GBE1
   Evidence: PMID 12133002, 4475632, 5810070

36. glycogen phosphorylase (glycogenin G4G7), EC 2.4.1.1
   glycogenin G4G7 + 3 Pi => 3 glucose-1-phosphate + glycogenin G4G4  (cytosol)
   Genes: PYGM or PYGL or PYGB
   Evidence: PMID 12133002, 4475632, 5810070

37. amylo-alpha-1, 6-glucosidase, 4-alpha-glucanotransferase (glycogenin G4G4), EC 2.4.1.25
   glycogenin G4G4 => glycogenin G7G1  (cytosol)
   Genes: AGL
   Evidence: PMID 12133002, 4475632, 5810070

38. amylo-alpha-1, 6-glucosidase, 4-alpha-glucanotransferase (glycogenin G7G1), EC 3.2.1.33
   glycogenin G7G1 + H2O => glucose + glycogenin G7  (cytosol)
   Genes: AGL
   Evidence: PMID 12133002, 4475632, 5810070

Genes: SLC3A2, AMY1B, AMY1C, AMY1A, AMY2B, AMY2A, AGL, SI, TREH, PGGHG, ENPP3, ENPP1, GAA, GANC, MGAM, UGDH, GYG2, GYG1, GYS1, GYS2, GBE1, PYGM, PYGL, PYGB, LYZL1, PGM2L1, PPP1R3C, PPP1R3B